HOT1A3_2OrMore_nogap_model_SEED_model (wosnat/HOT1A3-model): Thiamine metabolism
Organism: an organism or community that the file does not name
9 reactions and 6 genes.
The model file names no subsystems; reactions are grouped by the subsystem or pathway that their identifiers have in BiGG, VMH, KEGG or MetaCyc, so a group may be only a fragment of its pathway.

- L-Cysteine + C15811 <-> L-Alanine + C15812 in the cytosol_0. L-cysteine:[ThiI] sulfurtransferase (EC 2.8.1.7), encoded by ACZ81_RS13535.
- ATP + Toxopyrimidine -> ADP + H+ + 4-Amino-5-phosphomethyl-2-methylpyrimidine in the cytosol_0. ATP:4-amino-5-hydroxymethyl-2-methylpyrimidine 5-phosphotransferase (EC 2.7.1.49), encoded by ACZ81_RS00495.
- ATP + H+ + 4-Amino-5-phosphomethyl-2-methylpyrimidine -> ADP + 4-Amino-2-methyl-5-diphosphomethylpyrimidine in the cytosol_0. ATP:4-amino-2-methyl-5-phosphomethylpyrimidine phosphotransferase (EC 2.7.4.7), encoded by ACZ81_RS00495.
- 4-Methyl-5--2-phosphoethyl-thiazole + 4-Amino-2-methyl-5-diphosphomethylpyrimidine -> PPi + Thiamine phosphate in the cytosol_0. 2 methyl 4 amino 5 hydroxymethylpyrimidine diphosphate 4 methyl 5 2 phosphoethyl thiazole 2 methyl 4 aminopyridine 5 methenyltransferase (EC 2.5.1.3), encoded by ACZ81_RS00495.
- ATP + H+ + Thiamine phosphate -> ADP + TPP in the cytosol_0. ATP:thiamin-phosphate phosphotransferase (EC 2.7.4.16), encoded by ACZ81_RS13015.
- 2 H+ + 4-Amino-2-methyl-5-diphosphomethylpyrimidine + 2-(2-Carboxy-4-methylthiazol-5-yl)ethyl phosphate -> CO2 + PPi + Thiamine phosphate in the cytosol_0. thiamine phosphate diphosphorylase (EC 2.5.1.3), encoded by ACZ81_RS00495.
- S-Adenosyl-L-methionine + AIR <-> Formate + L-Methionine + H+ + CO + 4-Amino-5-phosphomethyl-2-methylpyrimidine + 5'-Deoxyadenosine in the cytosol_0. thiC gene name (EC 4.1.99.17), encoded by ACZ81_RS00500.
- Pyruvate + H+ + Glyceraldehyde3-phosphate -> CO2 + 1-deoxy-D-xylulose5-phosphate in the cytosol_0. 1-Deoxy-D-xylulose-5-phosphate pyruvate-lyase (carboxylating) (EC 2.2.1.7), encoded by ACZ81_RS13000.
- ATP + Thiamin -> ADP + H+ + Thiamine phosphate in the cytosol_0. ATP:thiamine phosphotransferase (EC 2.7.1.89), encoded by ACZ81_RS05615.